One subsystem of iEC55989_1330 (pascalaldo/bigg_models_data), a genome-scale metabolic model of an organism or community that the file does not name: 23 reactions and 24 genes.

1. 3-deoxy-D-arabino-heptulosonate 7-phosphate synthetase, EC 2.5.1.54
   D-Erythrose 4-phosphate + Phosphoenolpyruvate + H2O -> Phosphate + 2-Dehydro-3-deoxy-D-arabino-heptonate 7-phosphate  (cytosol)
   Genes: EC55989_2890 or EC55989_0733 or EC55989_1872

2. 3-dehydroquinate synthase, EC 4.2.3.4
   2-Dehydro-3-deoxy-D-arabino-heptonate 7-phosphate -> Phosphate + 3-Dehydroquinate  (cytosol)
   Genes: EC55989_3794

3. 3-dehydroquinate dehydratase, irreversible, EC 4.2.1.10
   3-Dehydroquinate -> 3-Dehydroshikimate + H2O  (cytosol)
   Genes: EC55989_1860

4. shikimate dehydrogenase, EC 1.1.1.25, 1.1.1.282
   H+ + 3-Dehydroshikimate + NADPH <-> NADP+ + Shikimate  (cytosol)
   Genes: EC55989_1859 or EC55989_3698

5. shikimate kinase, EC 2.7.1.71
   Shikimate + ATP -> H+ + Shikimate 5-phosphate + ADP  (cytosol)
   Genes: EC55989_3795 or EC55989_0397

6. 3-phosphoshikimate 1-carboxyvinyltransferase, EC 2.5.1.19
   Shikimate 5-phosphate + Phosphoenolpyruvate <-> Phosphate + 5-O-(1-Carboxyvinyl)-3-phosphoshikimate  (cytosol)
   Genes: EC55989_0953

7. chorismate synthase, EC 4.2.3.5
   5-O-(1-Carboxyvinyl)-3-phosphoshikimate -> chorismate + Phosphate  (cytosol)
   Genes: EC55989_2573

8. anthranilate synthase, EC 4.1.3.27
   L-Glutamine + chorismate -> Pyruvate + H+ + Anthranilate + L-Glutamate  (cytosol)
   Genes: EC55989_1421 and EC55989_1422

9. acetyl-CoA:anthranilate acetyltransferase
   Acetyl-CoA + Anthranilate -> N-Acetylanthranilate + CoA  (cytosol)
   Genes: EC55989_1594

10. anthranilate phosphoribosyltransferase, EC 2.4.2.18
   Anthranilate + 5-Phospho-alpha-D-ribose 1-diphosphate -> Diphosphate + N-(5-Phospho-D-ribosyl)anthranilate  (cytosol)
   Genes: EC55989_1421

11. phosphoribosylanthranilate isomerase (irreversible), EC 5.3.1.24
   N-(5-Phospho-D-ribosyl)anthranilate -> 1-(2-Carboxyphenylamino)-1-deoxy-D-ribulose 5-phosphate  (cytosol)
   Genes: EC55989_1420

12. indole-3-glycerol-phosphate synthase, EC 4.1.1.48
   H+ + 1-(2-Carboxyphenylamino)-1-deoxy-D-ribulose 5-phosphate -> H2O + CO2 + C'-(3-Indolyl)-glycerol 3-phosphate  (cytosol)
   Genes: EC55989_1420

13. tryptophan synthase (indoleglycerol phosphate), EC 4.2.1.20
   L-Serine + C'-(3-Indolyl)-glycerol 3-phosphate -> Glyceraldehyde 3-phosphate + L-Tryptophan + H2O  (cytosol)
   Genes: EC55989_1418 and EC55989_1419

14. Tryptophanase (L-tryptophan), EC 4.1.99.1
   L-Tryptophan + H2O <-> Ammonium + Pyruvate + Indole  (cytosol)
   Genes: EC55989_4178

15. tryptophan synthase (indole), EC 4.2.1.122, 4.2.1.20
   L-Serine + Indole -> L-Tryptophan + H2O  (cytosol)
   Genes: EC55989_1418 and EC55989_1419

16. tryptophan synthase (indoleglycerol phosphate), EC 4.1.2.8, 4.2.1.20
   C'-(3-Indolyl)-glycerol 3-phosphate -> Indole + Glyceraldehyde 3-phosphate  (cytosol)
   Genes: EC55989_1418 and EC55989_1419

17. phenylalanine transaminase, EC 2.6.1.1, 2.6.1.5, 2.6.1.57
   2-Oxoglutarate + L-Phenylalanine <-> Phenylpyruvate + L-Glutamate  (cytosol)
   Genes: EC55989_4547 or EC55989_0977 or EC55989_4242

18. tyrosine transaminase, EC 2.6.1.1, 2.6.1.5, 2.6.1.57
   2-Oxoglutarate + L-Tyrosine <-> L-Glutamate + 3-(4-Hydroxyphenyl)pyruvate  (cytosol)
   Genes: EC55989_4547 or EC55989_0977

19. chorismate mutase, EC 5.4.99.5
   chorismate -> Prephenate  (cytosol)
   Genes: EC55989_2888 or EC55989_2889

20. prephenate dehydrogenase, EC 1.3.1.12
   Prephenate + NAD+ -> CO2 + NADH + 3-(4-Hydroxyphenyl)pyruvate  (cytosol)
   Genes: EC55989_2889

21. prephenate dehydratase, EC 4.2.1.51, 4.2.1.91
   H+ + Prephenate -> H2O + CO2 + Phenylpyruvate  (cytosol)
   Genes: EC55989_2888

22. Quinate dehydrogenase, EC 1.1.1.24, 1.1.1.282
   Quinate + NAD+ <-> 2 H+ + 3-Dehydroquinate + NADH  (cytosol)
   Genes: EC55989_1859

23. phospho-L-tyrosine phosphatase (periplasmic)
   Phosphotyrosine + H2O -> L-Tyrosine + Phosphate  (periplasm)
   Genes: EC55989_4549

Subsystem: Tyrosine, Tryptophan, and Phenylalanine Metabolism